Glyoxylate and dicarboxylate metabolism - Thermotoga maritima Tma100
KEGG pathway tmq00630
Organism: Thermotoga maritima Tma100 (Prokaryotes > Bacteria > Thermotogota > Thermotoga)
Projected from a reference pathway through KEGG orthologs, so not all of it need apply to this organism.
Class: Metabolism > Carbohydrate metabolism

Reactions:
- Glycine => L-Serine. 5,10-Methylenetetrahydrofolate + Glycine + H2O <=> Tetrahydrofolate + L-Serine (R00945, EC 2.1.2.1). Catalysed by glycine hydroxymethyltransferase: glyA (THMB_0736).
- Hydroxypyruvate => D-Glycerate. D-Glycerate + NAD+ <=> Hydroxypyruvate + NADH + H+ (R01388, EC 1.1.1.81). Catalysed by hydroxypyruvate reductase: THMB_1430.
- Hydroxypyruvate => D-Glycerate. D-Glycerate + NADP+ <=> Hydroxypyruvate + NADPH + H+ (R01392, EC 1.1.1.81). Catalysed by hydroxypyruvate reductase: THMB_1430.
- Glycine => Ammonia. Glycine + Tetrahydrofolate + NAD+ <=> 5,10-Methylenetetrahydrofolate + Ammonia + CO2 + NADH + H+ (R01221, EC 1.4.1.27). Catalysed by glycine cleavage system P protein (glycine dehydrogenase) subunit 1: THMB_0220; glycine cleavage system P protein (glycine dehydrogenase) subunit 2: THMB_0221; dihydrolipoyl dehydrogenase: THMB_0388; glycine cleavage system T protein (aminomethyltransferase): THMB_0218; glycine cleavage system H protein: THMB_0219.
- Acetyl-CoA + Oxaloacetate <=> Citrate. Citrate + CoA <=> Acetyl-CoA + H2O + Oxaloacetate (R00351, EC 2.3.3.1, 2.3.3.5). Catalysed by citrate synthase: THMB_0297.
- L-Glutamate => L-Glutamine. ATP + L-Glutamate + Ammonia <=> ADP + Orthophosphate + L-Glutamine (R00253, EC 6.3.1.2). Catalysed by glutamine synthetase: THMB_0966.
- D-Glycerate => 2-Phospho-D-glycerate. D-Glycerate + ATP <=> 2-Phospho-D-glycerate + ADP (R08572, EC 2.7.1.165). Catalysed by glycerate 2-kinase: THMB_1620.
- 4-Hydroxy-2-oxoglutarate <=> Pyruvate + Glyoxylate (R00470, EC 4.1.3.42). Catalysed by 2-dehydro-3-deoxyphosphogluconate aldolase / (4S)-4-hydroxy-2-oxoglutarate aldolase: THMB_0062.

Modules complete in this genome:
- Glycine cleavage system (M00621)
